cob(II)yrinate a,c-diamide biosynthesis I (early cobalt insertion) in an organism or community that the file does not name
Subsystem of Ectocarpus_Saccharina_orthofinder (natJimenez/eukaryo_methods), a genome-scale metabolic model of an organism or community that the file does not name. It holds 4 reactions and 2 genes.

reaction | equation | compartment | EC | gene rule | PMID
S-adenosyl-L-methionine:uroporphyrinogen-III C-methyltransferase | uroporphyrinogen-III + S-adenosyl-L-methionine → S-adenosyl-L-homocysteine + precorrin-1 + H+ | cytosol | - | CBN77740.1 | -
S-adenosyl-L-methionine:precorrin-1 C-methyltransferase | S-adenosyl-L-methionine + precorrin-1 → precorrin-2 + S-adenosyl-L-homocysteine | cytosol | - | CBN77740.1 | -
precorrin-2 dehydrogenase | precorrin-2 + NAD+ → 2 H+ + NADH + sirohydrochlorin | cytosol | - | CBN77740.1 | -
sirohydrochlorin cobaltochelatase | sirohydrochlorin + Co2+ → cobalt-sirohydrochlorin + 2 H+ | cytosol | - | CBJ30308.1 | -

Genes: CBJ30308.1, CBN77740.1